modelSCE_SOD (edkerk/pcSecYeastSpecies): Transport (part 39 of 43)
Organism: Saccharomyces cerevisiae S288C
9744 reactions and 290 genes.
The model file names no subsystems; reactions are grouped by the subsystem or pathway that their identifiers have in BiGG, VMH, KEGG or MetaCyc, so a group may be only a fragment of its pathway.

- YLR459W_sp [endoplasmic reticulum] => YLR459W_sp [cytoplasm]. YLR459W_export sp to cytosol, no gene assigned.
- YLR459W_GPI_G1 [endoplasmic reticulum] => palmitate [endoplasmic reticulum membrane] + YLR459W_GPI_G2 [endoplasmic reticulum]. YLR459W_GPI_removes the acyl chain from the inositol_Bst1p, no gene assigned.
- 8 Ubiquitin_for_Transfer [cytoplasm] + YLR459W_GPI_G6_misf_G5 [endoplasmic reticulum] => 8 Ubiquitin [cytoplasm] + YLR459W_GPI_G6_misf_G6 [cytoplasm]. YLR459W GPI G6 ERADM sec Sbh1p Sss1p Ssh1p Cdc48p Ubx2p Ufd1p Npl4p complex, no gene assigned.
- YLR459W_GPI_G6_GPI_G1_COP [endoplasmic reticulum] => YLR459W_GPI_G6_GPI_G2_COP [cytoplasm]. YLR459W_GPI_G6_COPII_GPI_ERGLB_Sec13p_Sec31p_Sec16p_Sed4p_Sec5p_Sec17p COPII formation, no gene assigned.
- H2O [cytoplasm] + GTP [cytoplasm] + YLR459W_GPI_G6_GPI_G2_COP [cytoplasm] => H+ [cytoplasm] + phosphate [cytoplasm] + GDP [cytoplasm] + YLR459W_GPI_G6 [Golgi]. YLR459W_GPI_G6_COPII_GPI_ERGLB_Ypt1p_Uso1p_bug1p_Bet3p_Bet5p_Trs20p_Trs23p_Trs31p_Trs33p COPII fusion, no gene assigned.
- 2 H2O [cytoplasm] + 2 GTP [cytoplasm] + YLR459W_GPI_G6_mature [Golgi] => 2 H+ [cytoplasm] + 2 phosphate [cytoplasm] + 2 GDP [cytoplasm] + YLR459W_GPI_G6_mature_COPI_G1 [cytoplasm]. YLR459W GPI G6 mature GLER COPI formation Arf1p Gea1p Gea2p Rer1p Erd2p Cop1p Sec26p Sec27p Sec21p Ret2p Sec28p Ret3p, no gene assigned.
- YLR459W_GPI_G6_mature_COPI_G1 [cytoplasm] => YLR459W_mature [endoplasmic reticulum]. YLR459W GPI G6 mature GLER COPI uncoating and fission Rer1p Ret2p Cop1p Sec27p Sec21p Bet1p, no gene assigned.
- YLR459W_mature [endoplasmic reticulum] => YLR459W_folding [endoplasmic reticulum membrane]. YLR459W_GPI_G6_mature_GLER3_final demand, no gene assigned.
- H2O [cytoplasm] + YML012W_translocate_3 [cytoplasm] => YML012W [endoplasmic reticulum] + YML012W_sp [endoplasmic reticulum]. YML012W Signal peptidase, no gene assigned.
- YML012W_sp [endoplasmic reticulum] => YML012W_sp [cytoplasm]. YML012W_export sp to cytosol, no gene assigned.
- 8 Ubiquitin_for_Transfer [cytoplasm] + YML012W_misf_G5 [endoplasmic reticulum] => 8 Ubiquitin [cytoplasm] + YML012W_misf_G6 [cytoplasm]. YML012W_ERADM_sec_Sbh1p_Sss1p_Ssh1p_Cdc48p_Ubx2p_Ufd1p_Npl4p_complex, no gene assigned.
- YML012W_COP_coated [endoplasmic reticulum] => YML012W_COP_coated [cytoplasm]. YML012W_COPII_common_ERGLA_Sec12p_Sar1p_Sec23p_Sec24p_Erv29p COPII formation, no gene assigned.
- H2O [cytoplasm] + GTP [cytoplasm] + YML012W_COP_coated [cytoplasm] => H+ [cytoplasm] + phosphate [cytoplasm] + GDP [cytoplasm] + YML012W [Golgi]. YML012W_COPII_common_ERGLA_Ypt1p_Uso1p_bug1p_Bet3p_Bet5p_Trs20p_Trs23p_Trs31p_Trs33p COPII fusion, no gene assigned.
- 2 H2O [cytoplasm] + 2 GTP [cytoplasm] + YML012W_mature [Golgi] => 2 H+ [cytoplasm] + 2 phosphate [cytoplasm] + 2 GDP [cytoplasm] + YML012W_mature_COPI_G1 [cytoplasm]. YML012W mature GLER COPI formation Arf1p Gea1p Gea2p Rer1p Erd2p Cop1p Sec26p Sec27p Sec21p Ret2p Sec28p Ret3p, no gene assigned.
- YML012W_mature_COPI_G1 [cytoplasm] => YML012W_mature [endoplasmic reticulum]. YML012W mature GLER COPI uncoating and fission Rer1p Ret2p Cop1p Sec27p Sec21p Bet1p, no gene assigned.
- YML012W_mature [endoplasmic reticulum] => YML012W_folding [endoplasmic reticulum membrane]. YML012W_mature_GLER3_final demand, no gene assigned.
- 15 H2O [cytoplasm] + 15 ATP [cytoplasm] + YML013W_translocate_3 [cytoplasm] => 15 H+ [cytoplasm] + 15 phosphate [cytoplasm] + 15 ADP [cytoplasm] + YML013W [endoplasmic reticulum]. YML013W_Post_translation_PSTA_sec_BIP_NEFS_complex, no gene assigned.
- 8 Ubiquitin_for_Transfer [cytoplasm] + YML013W_misf_G5 [endoplasmic reticulum] => 8 Ubiquitin [cytoplasm] + YML013W_misf_G6 [cytoplasm]. YML013W_ERADM_sec_Sbh1p_Sss1p_Ssh1p_Cdc48p_Ubx2p_Ufd1p_Npl4p_complex, no gene assigned.
- YML013W_COP_coated [endoplasmic reticulum] => YML013W_COP_coated [cytoplasm]. YML013W_COPII_common_ERGLA_Sec12p_Sar1p_Sec23p_Sec24p_Erv29p COPII formation, no gene assigned.
- H2O [cytoplasm] + GTP [cytoplasm] + YML013W_COP_coated [cytoplasm] => H+ [cytoplasm] + phosphate [cytoplasm] + GDP [cytoplasm] + YML013W [Golgi]. YML013W_COPII_common_ERGLA_Ypt1p_Uso1p_bug1p_Bet3p_Bet5p_Trs20p_Trs23p_Trs31p_Trs33p COPII fusion, no gene assigned.
- 2 H2O [cytoplasm] + 2 GTP [cytoplasm] + YML013W_mature [Golgi] => 2 H+ [cytoplasm] + 2 phosphate [cytoplasm] + 2 GDP [cytoplasm] + YML013W_mature_COPI_G1 [cytoplasm]. YML013W mature GLER COPI formation Arf1p Gea1p Gea2p Rer1p Erd2p Cop1p Sec26p Sec27p Sec21p Ret2p Sec28p Ret3p, no gene assigned.
- YML013W_mature_COPI_G1 [cytoplasm] => YML013W_mature [endoplasmic reticulum]. YML013W mature GLER COPI uncoating and fission Rer1p Ret2p Cop1p Sec27p Sec21p Bet1p, no gene assigned.
- YML013W_mature [endoplasmic reticulum] => YML013W_folding [endoplasmic reticulum membrane]. YML013W_mature_GLER3_final demand, no gene assigned.
- H2O [cytoplasm] + YML019W_translocate_3 [cytoplasm] => YML019W [endoplasmic reticulum] + YML019W_sp [endoplasmic reticulum]. YML019W Signal peptidase, no gene assigned.
- YML019W_sp [endoplasmic reticulum] => YML019W_sp [cytoplasm]. YML019W_export sp to cytosol, no gene assigned.
- 8 Ubiquitin_for_Transfer [cytoplasm] + YML019W_DSB_misf_G5 [endoplasmic reticulum] => 8 Ubiquitin [cytoplasm] + YML019W_DSB_misf_G6 [cytoplasm]. YML019W DSB ERADM sec Sbh1p Sss1p Ssh1p Cdc48p Ubx2p Ufd1p Npl4p complex, no gene assigned.
- YML019W_DSB_COP_coated [endoplasmic reticulum] => YML019W_DSB_COP_coated [cytoplasm]. YML019W_DSB_COPII_common_ERGLA_Sec12p_Sar1p_Sec23p_Sec24p_Erv29p COPII formation, no gene assigned.
- H2O [cytoplasm] + GTP [cytoplasm] + YML019W_DSB_COP_coated [cytoplasm] => H+ [cytoplasm] + phosphate [cytoplasm] + GDP [cytoplasm] + YML019W_DSB [Golgi]. YML019W_DSB_COPII_common_ERGLA_Ypt1p_Uso1p_bug1p_Bet3p_Bet5p_Trs20p_Trs23p_Trs31p_Trs33p COPII fusion, no gene assigned.
- 2 H2O [cytoplasm] + 2 GTP [cytoplasm] + YML019W_DSB_mature [Golgi] => 2 H+ [cytoplasm] + 2 phosphate [cytoplasm] + 2 GDP [cytoplasm] + YML019W_DSB_mature_COPI_G1 [cytoplasm]. YML019W DSB mature GLER COPI formation Arf1p Gea1p Gea2p Rer1p Erd2p Cop1p Sec26p Sec27p Sec21p Ret2p Sec28p Ret3p, no gene assigned.
- YML019W_DSB_mature_COPI_G1 [cytoplasm] => YML019W_mature [endoplasmic reticulum]. YML019W DSB mature GLER COPI uncoating and fission Rer1p Ret2p Cop1p Sec27p Sec21p Bet1p, no gene assigned.
- YML019W_mature [endoplasmic reticulum] => YML019W_folding [endoplasmic reticulum membrane]. YML019W_DSB_mature_GLER3_final demand, no gene assigned.
- 21 H2O [cytoplasm] + 21 ATP [cytoplasm] + YML029W_translocate_3 [cytoplasm] => 21 H+ [cytoplasm] + 21 phosphate [cytoplasm] + 21 ADP [cytoplasm] + YML029W [endoplasmic reticulum]. YML029W_Post_translation_PSTA_sec_BIP_NEFS_complex, no gene assigned.
- 8 Ubiquitin_for_Transfer [cytoplasm] + YML029W_misf_G5 [endoplasmic reticulum] => 8 Ubiquitin [cytoplasm] + YML029W_misf_G6 [cytoplasm]. YML029W_ERADM_sec_Sbh1p_Sss1p_Ssh1p_Cdc48p_Ubx2p_Ufd1p_Npl4p_complex, no gene assigned.
- YML029W_COP_coated [endoplasmic reticulum] => YML029W_COP_coated [cytoplasm]. YML029W_COPII_common_ERGLA_Sec12p_Sar1p_Sec23p_Sec24p_Erv29p COPII formation, no gene assigned.
- H2O [cytoplasm] + GTP [cytoplasm] + YML029W_COP_coated [cytoplasm] => H+ [cytoplasm] + phosphate [cytoplasm] + GDP [cytoplasm] + YML029W [Golgi]. YML029W_COPII_common_ERGLA_Ypt1p_Uso1p_bug1p_Bet3p_Bet5p_Trs20p_Trs23p_Trs31p_Trs33p COPII fusion, no gene assigned.
- 2 H2O [cytoplasm] + 2 GTP [cytoplasm] + YML029W_mature [Golgi] => 2 H+ [cytoplasm] + 2 phosphate [cytoplasm] + 2 GDP [cytoplasm] + YML029W_mature_COPI_G1 [cytoplasm]. YML029W mature GLER COPI formation Arf1p Gea1p Gea2p Rer1p Erd2p Cop1p Sec26p Sec27p Sec21p Ret2p Sec28p Ret3p, no gene assigned.
- YML029W_mature_COPI_G1 [cytoplasm] => YML029W_mature [endoplasmic reticulum]. YML029W mature GLER COPI uncoating and fission Rer1p Ret2p Cop1p Sec27p Sec21p Bet1p, no gene assigned.
- YML029W_mature [endoplasmic reticulum] => YML029W_folding [endoplasmic reticulum membrane]. YML029W_mature_GLER3_final demand, no gene assigned.
- H2O [cytoplasm] + YML055W_translocate_3 [cytoplasm] => YML055W [endoplasmic reticulum] + YML055W_sp [endoplasmic reticulum]. YML055W Signal peptidase, no gene assigned.
- YML055W_sp [endoplasmic reticulum] => YML055W_sp [cytoplasm]. YML055W_export sp to cytosol, no gene assigned.
- 8 Ubiquitin_for_Transfer [cytoplasm] + YML055W_misf_G5 [endoplasmic reticulum] => 8 Ubiquitin [cytoplasm] + YML055W_misf_G6 [cytoplasm]. YML055W_ERADM_sec_Sbh1p_Sss1p_Ssh1p_Cdc48p_Ubx2p_Ufd1p_Npl4p_complex, no gene assigned.
- YML055W_COP_coated [endoplasmic reticulum] => YML055W_COP_coated [cytoplasm]. YML055W_COPII_common_ERGLA_Sec12p_Sar1p_Sec23p_Sec24p_Erv29p COPII formation, no gene assigned.
- H2O [cytoplasm] + GTP [cytoplasm] + YML055W_COP_coated [cytoplasm] => H+ [cytoplasm] + phosphate [cytoplasm] + GDP [cytoplasm] + YML055W [Golgi]. YML055W_COPII_common_ERGLA_Ypt1p_Uso1p_bug1p_Bet3p_Bet5p_Trs20p_Trs23p_Trs31p_Trs33p COPII fusion, no gene assigned.
- 2 H2O [cytoplasm] + 2 GTP [cytoplasm] + YML055W_mature [Golgi] => 2 H+ [cytoplasm] + 2 phosphate [cytoplasm] + 2 GDP [cytoplasm] + YML055W_mature_COPI_G1 [cytoplasm]. YML055W mature GLER COPI formation Arf1p Gea1p Gea2p Rer1p Erd2p Cop1p Sec26p Sec27p Sec21p Ret2p Sec28p Ret3p, no gene assigned.
- YML055W_mature_COPI_G1 [cytoplasm] => YML055W_mature [endoplasmic reticulum]. YML055W mature GLER COPI uncoating and fission Rer1p Ret2p Cop1p Sec27p Sec21p Bet1p, no gene assigned.
- YML055W_mature [endoplasmic reticulum] => YML055W_folding [endoplasmic reticulum membrane]. YML055W_mature_GLER3_final demand, no gene assigned.
- 4 H2O [cytoplasm] + 4 ATP [cytoplasm] + YML077W_translocate_3 [cytoplasm] => 4 H+ [cytoplasm] + 4 phosphate [cytoplasm] + 4 ADP [cytoplasm] + YML077W [endoplasmic reticulum]. YML077W_Post_translation_PSTA_sec_BIP_NEFS_complex, no gene assigned.
- 8 Ubiquitin_for_Transfer [cytoplasm] + YML077W_misf_G5 [endoplasmic reticulum] => 8 Ubiquitin [cytoplasm] + YML077W_misf_G6 [cytoplasm]. YML077W_Survaliancecplx formation of misfoled protein_Yos9p_Hrd1p_Hrd3p, no gene assigned.
- YML077W_COP_coated [endoplasmic reticulum] => YML077W_COP_coated [cytoplasm]. YML077W_COPII_common_ERGLA_Sec12p_Sar1p_Sec23p_Sec24p_Erv29p COPII formation, no gene assigned.
- H2O [cytoplasm] + GTP [cytoplasm] + YML077W_COP_coated [cytoplasm] => H+ [cytoplasm] + phosphate [cytoplasm] + GDP [cytoplasm] + YML077W [Golgi]. YML077W_COPII_common_ERGLA_Ypt1p_Uso1p_bug1p_Bet3p_Bet5p_Trs20p_Trs23p_Trs31p_Trs33p COPII fusion, no gene assigned.
- H2O [cytoplasm] + YML115C_translocate_3 [cytoplasm] => YML115C [endoplasmic reticulum] + YML115C_sp [endoplasmic reticulum]. YML115C Signal peptidase, no gene assigned.
- YML115C_sp [endoplasmic reticulum] => YML115C_sp [cytoplasm]. YML115C_export sp to cytosol, no gene assigned.
- 8 Ubiquitin_for_Transfer [cytoplasm] + YML115C_M9_misf_G5 [endoplasmic reticulum] => 8 Ubiquitin [cytoplasm] + YML115C_M9_misf_G6 [cytoplasm]. YML115C M9 ERADM sec Sbh1p Sss1p Ssh1p Cdc48p Ubx2p Ufd1p Npl4p complex, no gene assigned.
- YML115C_M9_misf_G6 [cytoplasm] => 4 N-acetyl-alpha-D-glucosamine 1-phosphate [cytoplasm] + 14 D-mannose [endoplasmic reticulum] + YML115C_misfolding [cytoplasm]. YML115C M9 ERAD sec Dsk2p Rad23p Png1p Uba1p complex, no gene assigned.
- YML115C_M8_COP_coated [endoplasmic reticulum] => YML115C_M8_COP_coated [cytoplasm]. YML115C_M8_COPII_common_ERGLA_Sec12p_Sar1p_Sec23p_Sec24p_Erv29p COPII formation, no gene assigned.
- H2O [cytoplasm] + GTP [cytoplasm] + YML115C_M8_COP_coated [cytoplasm] => H+ [cytoplasm] + phosphate [cytoplasm] + GDP [cytoplasm] + YML115C_M8 [Golgi]. YML115C_M8_COPII_common_ERGLA_Ypt1p_Uso1p_bug1p_Bet3p_Bet5p_Trs20p_Trs23p_Trs31p_Trs33p COPII fusion, no gene assigned.
- 2 H2O [cytoplasm] + 2 GTP [cytoplasm] + YML115C_M8_GNG_G4_mature [Golgi] => 2 H+ [cytoplasm] + 2 phosphate [cytoplasm] + 2 GDP [cytoplasm] + YML115C_M8_GNG_G4_mature_COPI_G1 [cytoplasm]. YML115C M8 GNG G4 mature GLER COPI formation Arf1p Gea1p Gea2p Rer1p Erd2p Cop1p Sec26p Sec27p Sec21p Ret2p Sec28p Ret3p, no gene assigned.
- YML115C_M8_GNG_G4_mature_COPI_G1 [cytoplasm] => YML115C_mature [endoplasmic reticulum]. YML115C M8 GNG G4 mature GLER COPI uncoating and fission Rer1p Ret2p Cop1p Sec27p Sec21p Bet1p, no gene assigned.
- YML115C_mature [endoplasmic reticulum] => YML115C_folding [endoplasmic reticulum membrane]. YML115C_M8_GNG_G4_mature_GLER3_final demand, no gene assigned.
- YPL050C_folding [endoplasmic reticulum membrane] + YML115C_folding [endoplasmic reticulum membrane] => sec_MPOLI_complex [Golgi membrane]. sec_MPOLI_complex_formation, no gene assigned.
- 4 H2O [cytoplasm] + 4 ATP [cytoplasm] + YMR022W_translocate_3 [cytoplasm] => 4 H+ [cytoplasm] + 4 phosphate [cytoplasm] + 4 ADP [cytoplasm] + YMR022W [endoplasmic reticulum]. YMR022W_Post_translation_PSTA_sec_BIP_NEFS_complex, no gene assigned.
- 8 Ubiquitin_for_Transfer [cytoplasm] + YMR022W_misf_G5 [endoplasmic reticulum] => 8 Ubiquitin [cytoplasm] + YMR022W_misf_G6 [cytoplasm]. YMR022W_Survaliancecplx formation of misfoled protein_Yos9p_Hrd1p_Hrd3p, no gene assigned.
- YMR022W_COP_coated [endoplasmic reticulum] => YMR022W_COP_coated [cytoplasm]. YMR022W_COPII_common_ERGLA_Sec12p_Sar1p_Sec23p_Sec24p_Erv29p COPII formation, no gene assigned.
- H2O [cytoplasm] + GTP [cytoplasm] + YMR022W_COP_coated [cytoplasm] => H+ [cytoplasm] + phosphate [cytoplasm] + GDP [cytoplasm] + YMR022W [Golgi]. YMR022W_COPII_common_ERGLA_Ypt1p_Uso1p_bug1p_Bet3p_Bet5p_Trs20p_Trs23p_Trs31p_Trs33p COPII fusion, no gene assigned.
- 2 H2O [cytoplasm] + 2 GTP [cytoplasm] + YMR022W_mature [Golgi] => 2 H+ [cytoplasm] + 2 phosphate [cytoplasm] + 2 GDP [cytoplasm] + YMR022W_mature_COPI_G1 [cytoplasm]. YMR022W mature GLER COPI formation Arf1p Gea1p Gea2p Rer1p Erd2p Cop1p Sec26p Sec27p Sec21p Ret2p Sec28p Ret3p, no gene assigned.
- YMR022W_mature_COPI_G1 [cytoplasm] => YMR022W_mature [endoplasmic reticulum]. YMR022W mature GLER COPI uncoating and fission Rer1p Ret2p Cop1p Sec27p Sec21p Bet1p, no gene assigned.
- YMR022W_mature [endoplasmic reticulum] => YMR022W_folding [endoplasmic reticulum membrane]. YMR022W_mature_GLER3_final demand, no gene assigned.
- H2O [cytoplasm] + YMR149W_translocate_3 [cytoplasm] => YMR149W [endoplasmic reticulum] + YMR149W_sp [endoplasmic reticulum]. YMR149W Signal peptidase, no gene assigned.
- YMR149W_sp [endoplasmic reticulum] => YMR149W_sp [cytoplasm]. YMR149W_export sp to cytosol, no gene assigned.
- 8 Ubiquitin_for_Transfer [cytoplasm] + YMR149W_misf_G5 [endoplasmic reticulum] => 8 Ubiquitin [cytoplasm] + YMR149W_misf_G6 [cytoplasm]. YMR149W_ERADM_sec_Sbh1p_Sss1p_Ssh1p_Cdc48p_Ubx2p_Ufd1p_Npl4p_complex, no gene assigned.
- YMR149W_COP_coated [endoplasmic reticulum] => YMR149W_COP_coated [cytoplasm]. YMR149W_COPII_common_ERGLA_Sec12p_Sar1p_Sec23p_Sec24p_Erv29p COPII formation, no gene assigned.
- H2O [cytoplasm] + GTP [cytoplasm] + YMR149W_COP_coated [cytoplasm] => H+ [cytoplasm] + phosphate [cytoplasm] + GDP [cytoplasm] + YMR149W [Golgi]. YMR149W_COPII_common_ERGLA_Ypt1p_Uso1p_bug1p_Bet3p_Bet5p_Trs20p_Trs23p_Trs31p_Trs33p COPII fusion, no gene assigned.
- 2 H2O [cytoplasm] + 2 GTP [cytoplasm] + YMR149W_mature [Golgi] => 2 H+ [cytoplasm] + 2 phosphate [cytoplasm] + 2 GDP [cytoplasm] + YMR149W_mature_COPI_G1 [cytoplasm]. YMR149W mature GLER COPI formation Arf1p Gea1p Gea2p Rer1p Erd2p Cop1p Sec26p Sec27p Sec21p Ret2p Sec28p Ret3p, no gene assigned.
- YMR149W_mature_COPI_G1 [cytoplasm] => YMR149W_mature [endoplasmic reticulum]. YMR149W mature GLER COPI uncoating and fission Rer1p Ret2p Cop1p Sec27p Sec21p Bet1p, no gene assigned.
- YMR149W_mature [endoplasmic reticulum] => YMR149W_folding [endoplasmic reticulum membrane]. YMR149W_mature_GLER3_final demand, no gene assigned.
- H2O [cytoplasm] + YMR264W_translocate_3 [cytoplasm] => YMR264W [endoplasmic reticulum] + YMR264W_sp [endoplasmic reticulum]. YMR264W Signal peptidase, no gene assigned.
- YMR264W_sp [endoplasmic reticulum] => YMR264W_sp [cytoplasm]. YMR264W_export sp to cytosol, no gene assigned.
- 8 Ubiquitin_for_Transfer [cytoplasm] + YMR264W_misf_G5 [endoplasmic reticulum] => 8 Ubiquitin [cytoplasm] + YMR264W_misf_G6 [cytoplasm]. YMR264W_ERADM_sec_Sbh1p_Sss1p_Ssh1p_Cdc48p_Ubx2p_Ufd1p_Npl4p_complex, no gene assigned.
- YMR264W_COP_coated [endoplasmic reticulum] => YMR264W_COP_coated [cytoplasm]. YMR264W_COPII_common_ERGLA_Sec12p_Sar1p_Sec23p_Sec24p_Erv29p COPII formation, no gene assigned.
- H2O [cytoplasm] + GTP [cytoplasm] + YMR264W_COP_coated [cytoplasm] => H+ [cytoplasm] + phosphate [cytoplasm] + GDP [cytoplasm] + YMR264W [Golgi]. YMR264W_COPII_common_ERGLA_Ypt1p_Uso1p_bug1p_Bet3p_Bet5p_Trs20p_Trs23p_Trs31p_Trs33p COPII fusion, no gene assigned.
- 2 H2O [cytoplasm] + 2 GTP [cytoplasm] + YMR264W_mature [Golgi] => 2 H+ [cytoplasm] + 2 phosphate [cytoplasm] + 2 GDP [cytoplasm] + YMR264W_mature_COPI_G1 [cytoplasm]. YMR264W mature GLER COPI formation Arf1p Gea1p Gea2p Rer1p Erd2p Cop1p Sec26p Sec27p Sec21p Ret2p Sec28p Ret3p, no gene assigned.
- YMR264W_mature_COPI_G1 [cytoplasm] => YMR264W_mature [endoplasmic reticulum]. YMR264W mature GLER COPI uncoating and fission Rer1p Ret2p Cop1p Sec27p Sec21p Bet1p, no gene assigned.
- YMR264W_mature [endoplasmic reticulum] => YMR264W_folding [endoplasmic reticulum membrane]. YMR264W_mature_GLER3_final demand, no gene assigned.
- YMR276W_peptide [cytoplasm] => YMR276W_peptide [nucleus]. Importing YMR276W into n, no gene assigned.
- YMR276W_subunit [nucleus] => YMR276W_subunit [cytoplasm]. export YMR276W subunit from n, no gene assigned.
- 23 H2O [cytoplasm] + 23 ATP [cytoplasm] + YNL287W_translocate_3 [cytoplasm] => 23 H+ [cytoplasm] + 23 phosphate [cytoplasm] + 23 ADP [cytoplasm] + YNL287W [endoplasmic reticulum]. YNL287W_Post_translation_PSTA_sec_BIP_NEFS_complex, no gene assigned.
- 8 Ubiquitin_for_Transfer [cytoplasm] + YNL287W_misf_G5 [endoplasmic reticulum] => 8 Ubiquitin [cytoplasm] + YNL287W_misf_G6 [cytoplasm]. YNL287W_Survaliancecplx formation of misfoled protein_Yos9p_Hrd1p_Hrd3p, no gene assigned.
- YNL287W_COP_coated [endoplasmic reticulum] => YNL287W_COP_coated [cytoplasm]. YNL287W_COPII_common_ERGLA_Sec12p_Sar1p_Sec23p_Sec24p_Erv29p COPII formation, no gene assigned.
- H2O [cytoplasm] + GTP [cytoplasm] + YNL287W_COP_coated [cytoplasm] => H+ [cytoplasm] + phosphate [cytoplasm] + GDP [cytoplasm] + YNL287W [Golgi]. YNL287W_COPII_common_ERGLA_Ypt1p_Uso1p_bug1p_Bet3p_Bet5p_Trs20p_Trs23p_Trs31p_Trs33p COPII fusion, no gene assigned.
- YNL287W_mature [Golgi] => YNL287W_folding [Golgi membrane]. YNL287W mature transportFromGolgiToOthercompartment, no gene assigned.
- 16 H2O [cytoplasm] + 16 ATP [cytoplasm] + YNR006W_translocate_3 [cytoplasm] => 16 H+ [cytoplasm] + 16 phosphate [cytoplasm] + 16 ADP [cytoplasm] + YNR006W [endoplasmic reticulum]. YNR006W_Post_translation_PSTA_sec_BIP_NEFS_complex, no gene assigned.
- 8 Ubiquitin_for_Transfer [cytoplasm] + YNR006W_misf_G5 [endoplasmic reticulum] => 8 Ubiquitin [cytoplasm] + YNR006W_misf_G6 [cytoplasm]. YNR006W_Survaliancecplx formation of misfoled protein_Yos9p_Hrd1p_Hrd3p, no gene assigned.
- YNR006W_COP_coated [endoplasmic reticulum] => YNR006W_COP_coated [cytoplasm]. YNR006W_COPII_common_ERGLA_Sec12p_Sar1p_Sec23p_Sec24p_Erv29p COPII formation, no gene assigned.
- H2O [cytoplasm] + GTP [cytoplasm] + YNR006W_COP_coated [cytoplasm] => H+ [cytoplasm] + phosphate [cytoplasm] + GDP [cytoplasm] + YNR006W [Golgi]. YNR006W_COPII_common_ERGLA_Ypt1p_Uso1p_bug1p_Bet3p_Bet5p_Trs20p_Trs23p_Trs31p_Trs33p COPII fusion, no gene assigned.
- 2 H2O [cytoplasm] + 2 GTP [cytoplasm] + YNR006W_mature [Golgi] => 2 H+ [cytoplasm] + 2 phosphate [cytoplasm] + 2 GDP [cytoplasm] + YNR006W_mature_COPI_G1 [cytoplasm]. YNR006W mature GLER COPI formation Arf1p Gea1p Gea2p Rer1p Erd2p Cop1p Sec26p Sec27p Sec21p Ret2p Sec28p Ret3p, no gene assigned.
- YNR006W_mature_COPI_G1 [cytoplasm] => YNR006W_mature [endoplasmic reticulum]. YNR006W mature GLER COPI uncoating and fission Rer1p Ret2p Cop1p Sec27p Sec21p Bet1p, no gene assigned.
- YNR006W_mature [endoplasmic reticulum] => YNR006W_folding [endoplasmic reticulum membrane]. YNR006W_mature_GLER3_final demand, no gene assigned.
- YOR106W_folding [vacuolar membrane] + YGR261C_folding [cytoplasm] + YJL024C_folding [cytoplasm] + YBR288C_folding [cytoplasm] + YPL195W_folding [cytoplasm] + YPR173C_folding [endoplasmic reticulum membrane] + YNR006W_folding [endoplasmic reticulum membrane] => sec_Vps4p_Vps27p_Apl6p_Aps3p_Apm3p_Apl5p_Vam3p_complex [cytoplasm]. sec_Vps4p_Vps27p_Apl6p_Aps3p_Apm3p_Apl5p_Vam3p_complex_formation, no gene assigned.
- H2O [cytoplasm] + YNR026C_translocate_3 [cytoplasm] => YNR026C [endoplasmic reticulum] + YNR026C_sp [endoplasmic reticulum]. YNR026C Signal peptidase, no gene assigned.
- YNR026C_sp [endoplasmic reticulum] => YNR026C_sp [cytoplasm]. YNR026C_export sp to cytosol, no gene assigned.
- 8 Ubiquitin_for_Transfer [cytoplasm] + YNR026C_M9_misf_G5 [endoplasmic reticulum] => 8 Ubiquitin [cytoplasm] + YNR026C_M9_misf_G6 [cytoplasm]. YNR026C M9 ERADM sec Sbh1p Sss1p Ssh1p Cdc48p Ubx2p Ufd1p Npl4p complex, no gene assigned.
- YNR026C_M9_misf_G6 [cytoplasm] => 4 N-acetyl-alpha-D-glucosamine 1-phosphate [cytoplasm] + 14 D-mannose [endoplasmic reticulum] + YNR026C_misfolding [cytoplasm]. YNR026C M9 ERAD sec Dsk2p Rad23p Png1p Uba1p complex, no gene assigned.
- YNR026C_M8_COP_coated [endoplasmic reticulum] => YNR026C_M8_COP_coated [cytoplasm]. YNR026C_M8_COPII_common_ERGLA_Sec12p_Sar1p_Sec23p_Sec24p_Erv29p COPII formation, no gene assigned.
- H2O [cytoplasm] + GTP [cytoplasm] + YNR026C_M8_COP_coated [cytoplasm] => H+ [cytoplasm] + phosphate [cytoplasm] + GDP [cytoplasm] + YNR026C_M8 [Golgi]. YNR026C_M8_COPII_common_ERGLA_Ypt1p_Uso1p_bug1p_Bet3p_Bet5p_Trs20p_Trs23p_Trs31p_Trs33p COPII fusion, no gene assigned.
- 2 H2O [cytoplasm] + 2 GTP [cytoplasm] + YNR026C_M8_GNG_G4_mature [Golgi] => 2 H+ [cytoplasm] + 2 phosphate [cytoplasm] + 2 GDP [cytoplasm] + YNR026C_M8_GNG_G4_mature_COPI_G1 [cytoplasm]. YNR026C M8 GNG G4 mature GLER COPI formation Arf1p Gea1p Gea2p Rer1p Erd2p Cop1p Sec26p Sec27p Sec21p Ret2p Sec28p Ret3p, no gene assigned.
- YNR026C_M8_GNG_G4_mature_COPI_G1 [cytoplasm] => YNR026C_mature [endoplasmic reticulum]. YNR026C M8 GNG G4 mature GLER COPI uncoating and fission Rer1p Ret2p Cop1p Sec27p Sec21p Bet1p, no gene assigned.
- YNR026C_mature [endoplasmic reticulum] => YNR026C_folding [endoplasmic reticulum membrane]. YNR026C_M8_GNG_G4_mature_GLER3_final demand, no gene assigned.
- H2O [cytoplasm] + YOL013C_translocate_3 [cytoplasm] => YOL013C [endoplasmic reticulum] + YOL013C_sp [endoplasmic reticulum]. YOL013C Signal peptidase, no gene assigned.
- YOL013C_sp [endoplasmic reticulum] => YOL013C_sp [cytoplasm]. YOL013C_export sp to cytosol, no gene assigned.
- 8 Ubiquitin_for_Transfer [cytoplasm] + YOL013C_misf_G5 [endoplasmic reticulum] => 8 Ubiquitin [cytoplasm] + YOL013C_misf_G6 [cytoplasm]. YOL013C_ERADM_sec_Sbh1p_Sss1p_Ssh1p_Cdc48p_Ubx2p_Ufd1p_Npl4p_complex, no gene assigned.
- YOL013C_COP_coated [endoplasmic reticulum] => YOL013C_COP_coated [cytoplasm]. YOL013C_COPII_common_ERGLA_Sec12p_Sar1p_Sec23p_Sec24p_Erv29p COPII formation, no gene assigned.
- H2O [cytoplasm] + GTP [cytoplasm] + YOL013C_COP_coated [cytoplasm] => H+ [cytoplasm] + phosphate [cytoplasm] + GDP [cytoplasm] + YOL013C [Golgi]. YOL013C_COPII_common_ERGLA_Ypt1p_Uso1p_bug1p_Bet3p_Bet5p_Trs20p_Trs23p_Trs31p_Trs33p COPII fusion, no gene assigned.
- 2 H2O [cytoplasm] + 2 GTP [cytoplasm] + YOL013C_mature [Golgi] => 2 H+ [cytoplasm] + 2 phosphate [cytoplasm] + 2 GDP [cytoplasm] + YOL013C_mature_COPI_G1 [cytoplasm]. YOL013C mature GLER COPI formation Arf1p Gea1p Gea2p Rer1p Erd2p Cop1p Sec26p Sec27p Sec21p Ret2p Sec28p Ret3p, no gene assigned.
- YOL013C_mature_COPI_G1 [cytoplasm] => YOL013C_mature [endoplasmic reticulum]. YOL013C mature GLER COPI uncoating and fission Rer1p Ret2p Cop1p Sec27p Sec21p Bet1p, no gene assigned.
- YOL013C_mature [endoplasmic reticulum] => YOL013C_folding [endoplasmic reticulum membrane]. YOL013C_mature_GLER3_final demand, no gene assigned.
- H2O [cytoplasm] + YOL031C_translocate_3 [cytoplasm] => YOL031C [endoplasmic reticulum] + YOL031C_sp [endoplasmic reticulum]. YOL031C Signal peptidase, no gene assigned.
- YOL031C_sp [endoplasmic reticulum] => YOL031C_sp [cytoplasm]. YOL031C_export sp to cytosol, no gene assigned.
- 8 Ubiquitin_for_Transfer [cytoplasm] + YOL031C_M9_misf_G5 [endoplasmic reticulum] => 8 Ubiquitin [cytoplasm] + YOL031C_M9_misf_G6 [cytoplasm]. YOL031C_M9_Survaliancecplx formation of misfoled protein_Yos9p_Hrd1p_Hrd3p, no gene assigned.
- YOL031C_M9_misf_G6 [cytoplasm] => 12 N-acetyl-alpha-D-glucosamine 1-phosphate [cytoplasm] + 42 D-mannose [endoplasmic reticulum] + YOL031C_misfolding [cytoplasm]. YOL031C M9 ERAD sec Dsk2p Rad23p Png1p Uba1p complex, no gene assigned.
- YOL031C_M8_COP_coated [endoplasmic reticulum] => YOL031C_M8_COP_coated [cytoplasm]. YOL031C_M8_COPII_common_ERGLA_Sec12p_Sar1p_Sec23p_Sec24p_Erv29p COPII formation, no gene assigned.
- H2O [cytoplasm] + GTP [cytoplasm] + YOL031C_M8_COP_coated [cytoplasm] => H+ [cytoplasm] + phosphate [cytoplasm] + GDP [cytoplasm] + YOL031C_M8 [Golgi]. YOL031C_M8_COPII_common_ERGLA_Ypt1p_Uso1p_bug1p_Bet3p_Bet5p_Trs20p_Trs23p_Trs31p_Trs33p COPII fusion, no gene assigned.
- 2 H2O [cytoplasm] + 2 GTP [cytoplasm] + YOL031C_M8_GNG_G4_mature [Golgi] => 2 H+ [cytoplasm] + 2 phosphate [cytoplasm] + 2 GDP [cytoplasm] + YOL031C_M8_GNG_G4_mature_COPI_G1 [cytoplasm]. YOL031C M8 GNG G4 mature GLER COPI formation Arf1p Gea1p Gea2p Rer1p Erd2p Cop1p Sec26p Sec27p Sec21p Ret2p Sec28p Ret3p, no gene assigned.
- YOL031C_M8_GNG_G4_mature_COPI_G1 [cytoplasm] => YOL031C_mature [endoplasmic reticulum]. YOL031C M8 GNG G4 mature GLER COPI uncoating and fission Rer1p Ret2p Cop1p Sec27p Sec21p Bet1p, no gene assigned.
- 7 H2O [cytoplasm] + 7 ATP [cytoplasm] + YOR036W_translocate_3 [cytoplasm] => 7 H+ [cytoplasm] + 7 phosphate [cytoplasm] + 7 ADP [cytoplasm] + YOR036W [endoplasmic reticulum]. YOR036W_Post_translation_PSTA_sec_BIP_NEFS_complex, no gene assigned.
- 8 Ubiquitin_for_Transfer [cytoplasm] + YOR036W_misf_G5 [endoplasmic reticulum] => 8 Ubiquitin [cytoplasm] + YOR036W_misf_G6 [cytoplasm]. YOR036W_Survaliancecplx formation of misfoled protein_Yos9p_Hrd1p_Hrd3p, no gene assigned.
- YOR036W_COP_coated [endoplasmic reticulum] => YOR036W_COP_coated [cytoplasm]. YOR036W_COPII_common_ERGLA_Sec12p_Sar1p_Sec23p_Sec24p_Erv29p COPII formation, no gene assigned.
- H2O [cytoplasm] + GTP [cytoplasm] + YOR036W_COP_coated [cytoplasm] => H+ [cytoplasm] + phosphate [cytoplasm] + GDP [cytoplasm] + YOR036W [Golgi]. YOR036W_COPII_common_ERGLA_Ypt1p_Uso1p_bug1p_Bet3p_Bet5p_Trs20p_Trs23p_Trs31p_Trs33p COPII fusion, no gene assigned.
- 4 H2O [cytoplasm] + 4 GTP [cytoplasm] + YOR036W_mature [Golgi] => 4 H+ [cytoplasm] + 4 phosphate [cytoplasm] + 4 GDP [cytoplasm] + YOR036W_mature_CPY_G1 [vacuole]. YOR036W mature CPYI Gga1p Gga2p Arf1p Apl4p Apl2p Apm1p Aps1p Chc1p Clc1p Pep12p Vps45p Vps5p Swa2p, no gene assigned.
- H2O [cytoplasm] + ATP [cytoplasm] + YOR036W_mature_CPY_G1 [vacuole] => H+ [cytoplasm] + phosphate [cytoplasm] + ADP [cytoplasm] + YOR036W_folding [vacuole]. YOR036W mature CPYII Vps4p Vps27p Apl6p Aps3p Apm3p Apl5p Vam3p, no gene assigned.
- 17 H2O [cytoplasm] + 17 ATP [cytoplasm] + YOR069W_translocate_3 [cytoplasm] => 17 H+ [cytoplasm] + 17 phosphate [cytoplasm] + 17 ADP [cytoplasm] + YOR069W [endoplasmic reticulum]. YOR069W_Post_translation_PSTA_sec_BIP_NEFS_complex, no gene assigned.
- 8 Ubiquitin_for_Transfer [cytoplasm] + YOR069W_misf_G5 [endoplasmic reticulum] => 8 Ubiquitin [cytoplasm] + YOR069W_misf_G6 [cytoplasm]. YOR069W_Survaliancecplx formation of misfoled protein_Yos9p_Hrd1p_Hrd3p, no gene assigned.
- YOR069W_COP_coated [endoplasmic reticulum] => YOR069W_COP_coated [cytoplasm]. YOR069W_COPII_common_ERGLA_Sec12p_Sar1p_Sec23p_Sec24p_Erv29p COPII formation, no gene assigned.
- H2O [cytoplasm] + GTP [cytoplasm] + YOR069W_COP_coated [cytoplasm] => H+ [cytoplasm] + phosphate [cytoplasm] + GDP [cytoplasm] + YOR069W [Golgi]. YOR069W_COPII_common_ERGLA_Ypt1p_Uso1p_bug1p_Bet3p_Bet5p_Trs20p_Trs23p_Trs31p_Trs33p COPII fusion, no gene assigned.
- YOR069W_mature [Golgi] => YOR069W_folding [Golgi membrane]. YOR069W mature transportFromGolgiToOthercompartment, no gene assigned.
- H2O [cytoplasm] + YOR085W_translocate_3 [cytoplasm] => YOR085W [endoplasmic reticulum] + YOR085W_sp [endoplasmic reticulum]. YOR085W Signal peptidase, no gene assigned.
- YOR085W_sp [endoplasmic reticulum] => YOR085W_sp [cytoplasm]. YOR085W_export sp to cytosol, no gene assigned.
- 8 Ubiquitin_for_Transfer [cytoplasm] + YOR085W_misf_G5 [endoplasmic reticulum] => 8 Ubiquitin [cytoplasm] + YOR085W_misf_G6 [cytoplasm]. YOR085W_ERADM_sec_Sbh1p_Sss1p_Ssh1p_Cdc48p_Ubx2p_Ufd1p_Npl4p_complex, no gene assigned.
- YOR085W_COP_coated [endoplasmic reticulum] => YOR085W_COP_coated [cytoplasm]. YOR085W_COPII_common_ERGLA_Sec12p_Sar1p_Sec23p_Sec24p_Erv29p COPII formation, no gene assigned.
- H2O [cytoplasm] + GTP [cytoplasm] + YOR085W_COP_coated [cytoplasm] => H+ [cytoplasm] + phosphate [cytoplasm] + GDP [cytoplasm] + YOR085W [Golgi]. YOR085W_COPII_common_ERGLA_Ypt1p_Uso1p_bug1p_Bet3p_Bet5p_Trs20p_Trs23p_Trs31p_Trs33p COPII fusion, no gene assigned.
- 2 H2O [cytoplasm] + 2 GTP [cytoplasm] + YOR085W_mature [Golgi] => 2 H+ [cytoplasm] + 2 phosphate [cytoplasm] + 2 GDP [cytoplasm] + YOR085W_mature_COPI_G1 [cytoplasm]. YOR085W mature GLER COPI formation Arf1p Gea1p Gea2p Rer1p Erd2p Cop1p Sec26p Sec27p Sec21p Ret2p Sec28p Ret3p, no gene assigned.
- YOR085W_mature_COPI_G1 [cytoplasm] => YOR085W_mature [endoplasmic reticulum]. YOR085W mature GLER COPI uncoating and fission Rer1p Ret2p Cop1p Sec27p Sec21p Bet1p, no gene assigned.
- YOR085W_mature [endoplasmic reticulum] => YOR085W_folding [endoplasmic reticulum membrane]. YOR085W_mature_GLER3_final demand, no gene assigned.
- 3 H2O [cytoplasm] + 3 ATP [cytoplasm] + YOR103C_translocate_3 [cytoplasm] => 3 H+ [cytoplasm] + 3 phosphate [cytoplasm] + 3 ADP [cytoplasm] + YOR103C [endoplasmic reticulum]. YOR103C_Post_translation_PSTA_sec_BIP_NEFS_complex, no gene assigned.
- 8 Ubiquitin_for_Transfer [cytoplasm] + YOR103C_misf_G5 [endoplasmic reticulum] => 8 Ubiquitin [cytoplasm] + YOR103C_misf_G6 [cytoplasm]. YOR103C_ERADM_sec_Sbh1p_Sss1p_Ssh1p_Cdc48p_Ubx2p_Ufd1p_Npl4p_complex, no gene assigned.
- YOR103C_COP_coated [endoplasmic reticulum] => YOR103C_COP_coated [cytoplasm]. YOR103C_COPII_common_ERGLA_Sec12p_Sar1p_Sec23p_Sec24p_Erv29p COPII formation, no gene assigned.
- H2O [cytoplasm] + GTP [cytoplasm] + YOR103C_COP_coated [cytoplasm] => H+ [cytoplasm] + phosphate [cytoplasm] + GDP [cytoplasm] + YOR103C [Golgi]. YOR103C_COPII_common_ERGLA_Ypt1p_Uso1p_bug1p_Bet3p_Bet5p_Trs20p_Trs23p_Trs31p_Trs33p COPII fusion, no gene assigned.
- 2 H2O [cytoplasm] + 2 GTP [cytoplasm] + YOR103C_mature [Golgi] => 2 H+ [cytoplasm] + 2 phosphate [cytoplasm] + 2 GDP [cytoplasm] + YOR103C_mature_COPI_G1 [cytoplasm]. YOR103C mature GLER COPI formation Arf1p Gea1p Gea2p Rer1p Erd2p Cop1p Sec26p Sec27p Sec21p Ret2p Sec28p Ret3p, no gene assigned.
- YOR103C_mature_COPI_G1 [cytoplasm] => YOR103C_mature [endoplasmic reticulum]. YOR103C mature GLER COPI uncoating and fission Rer1p Ret2p Cop1p Sec27p Sec21p Bet1p, no gene assigned.
- 7 H2O [cytoplasm] + 7 ATP [cytoplasm] + YOR106W_translocate_3 [cytoplasm] => 7 H+ [cytoplasm] + 7 phosphate [cytoplasm] + 7 ADP [cytoplasm] + YOR106W [endoplasmic reticulum]. YOR106W_Post_translation_PSTA_sec_BIP_NEFS_complex, no gene assigned.
- 8 Ubiquitin_for_Transfer [cytoplasm] + YOR106W_misf_G5 [endoplasmic reticulum] => 8 Ubiquitin [cytoplasm] + YOR106W_misf_G6 [cytoplasm]. YOR106W_Survaliancecplx formation of misfoled protein_Yos9p_Hrd1p_Hrd3p, no gene assigned.
- YOR106W_COP_coated [endoplasmic reticulum] => YOR106W_COP_coated [cytoplasm]. YOR106W_COPII_common_ERGLA_Sec12p_Sar1p_Sec23p_Sec24p_Erv29p COPII formation, no gene assigned.
- H2O [cytoplasm] + GTP [cytoplasm] + YOR106W_COP_coated [cytoplasm] => H+ [cytoplasm] + phosphate [cytoplasm] + GDP [cytoplasm] + YOR106W [Golgi]. YOR106W_COPII_common_ERGLA_Ypt1p_Uso1p_bug1p_Bet3p_Bet5p_Trs20p_Trs23p_Trs31p_Trs33p COPII fusion, no gene assigned.
- 4 H2O [cytoplasm] + 4 GTP [cytoplasm] + YOR106W_mature [Golgi] => 4 H+ [cytoplasm] + 4 phosphate [cytoplasm] + 4 GDP [cytoplasm] + YOR106W_folding [vacuolar membrane]. YOR106W_mature_Direct vacuol transit pathway_Apl6p_Aps3p_Apm3p_Apl5p_Vam3p_Clc1p_Chc1p_Arf1p_Swa2p_Vps1p, no gene assigned.
- 7 H2O [cytoplasm] + 7 ATP [cytoplasm] + YOR115C_translocate_3 [cytoplasm] => 7 H+ [cytoplasm] + 7 phosphate [cytoplasm] + 7 ADP [cytoplasm] + YOR115C [endoplasmic reticulum]. YOR115C_Post_translation_PSTA_sec_BIP_NEFS_complex, no gene assigned.
- 8 Ubiquitin_for_Transfer [cytoplasm] + YOR115C_misf_G5 [endoplasmic reticulum] => 8 Ubiquitin [cytoplasm] + YOR115C_misf_G6 [cytoplasm]. YOR115C_Survaliancecplx formation of misfoled protein_Yos9p_Hrd1p_Hrd3p, no gene assigned.
- YOR115C_COP_coated [endoplasmic reticulum] => YOR115C_COP_coated [cytoplasm]. YOR115C_COPII_common_ERGLA_Sec12p_Sar1p_Sec23p_Sec24p_Erv29p COPII formation, no gene assigned.
- H2O [cytoplasm] + GTP [cytoplasm] + YOR115C_COP_coated [cytoplasm] => H+ [cytoplasm] + phosphate [cytoplasm] + GDP [cytoplasm] + YOR115C [Golgi]. YOR115C_COPII_common_ERGLA_Ypt1p_Uso1p_bug1p_Bet3p_Bet5p_Trs20p_Trs23p_Trs31p_Trs33p COPII fusion, no gene assigned.
- H2O [cytoplasm] + YOR254C_translocate_3 [cytoplasm] => YOR254C [endoplasmic reticulum] + YOR254C_sp [endoplasmic reticulum]. YOR254C Signal peptidase, no gene assigned.
- YOR254C_sp [endoplasmic reticulum] => YOR254C_sp [cytoplasm]. YOR254C_export sp to cytosol, no gene assigned.
- 8 Ubiquitin_for_Transfer [cytoplasm] + YOR254C_misf_G5 [endoplasmic reticulum] => 8 Ubiquitin [cytoplasm] + YOR254C_misf_G6 [cytoplasm]. YOR254C_ERADM_sec_Sbh1p_Sss1p_Ssh1p_Cdc48p_Ubx2p_Ufd1p_Npl4p_complex, no gene assigned.
- YOR254C_COP_coated [endoplasmic reticulum] => YOR254C_COP_coated [cytoplasm]. YOR254C_COPII_common_ERGLA_Sec12p_Sar1p_Sec23p_Sec24p_Erv29p COPII formation, no gene assigned.
- H2O [cytoplasm] + GTP [cytoplasm] + YOR254C_COP_coated [cytoplasm] => H+ [cytoplasm] + phosphate [cytoplasm] + GDP [cytoplasm] + YOR254C [Golgi]. YOR254C_COPII_common_ERGLA_Ypt1p_Uso1p_bug1p_Bet3p_Bet5p_Trs20p_Trs23p_Trs31p_Trs33p COPII fusion, no gene assigned.
- 2 H2O [cytoplasm] + 2 GTP [cytoplasm] + YOR254C_mature [Golgi] => 2 H+ [cytoplasm] + 2 phosphate [cytoplasm] + 2 GDP [cytoplasm] + YOR254C_mature_COPI_G1 [cytoplasm]. YOR254C mature GLER COPI formation Arf1p Gea1p Gea2p Rer1p Erd2p Cop1p Sec26p Sec27p Sec21p Ret2p Sec28p Ret3p, no gene assigned.
- YOR254C_mature_COPI_G1 [cytoplasm] => YOR254C_mature [endoplasmic reticulum]. YOR254C mature GLER COPI uncoating and fission Rer1p Ret2p Cop1p Sec27p Sec21p Bet1p, no gene assigned.
- YOR254C_mature [endoplasmic reticulum] => YOR254C_folding [endoplasmic reticulum membrane]. YOR254C_mature_GLER3_final demand, no gene assigned.
- 5 H2O [cytoplasm] + 5 ATP [cytoplasm] + YPL010W_translocate_3 [cytoplasm] => 5 H+ [cytoplasm] + 5 phosphate [cytoplasm] + 5 ADP [cytoplasm] + YPL010W [endoplasmic reticulum]. YPL010W_Post_translation_PSTA_sec_BIP_NEFS_complex, no gene assigned.
- 8 Ubiquitin_for_Transfer [cytoplasm] + YPL010W_misf_G5 [endoplasmic reticulum] => 8 Ubiquitin [cytoplasm] + YPL010W_misf_G6 [cytoplasm]. YPL010W_Survaliancecplx formation of misfoled protein_Yos9p_Hrd1p_Hrd3p, no gene assigned.
- YPL010W_COP_coated [endoplasmic reticulum] => YPL010W_COP_coated [cytoplasm]. YPL010W_COPII_common_ERGLA_Sec12p_Sar1p_Sec23p_Sec24p_Erv29p COPII formation, no gene assigned.
- H2O [cytoplasm] + GTP [cytoplasm] + YPL010W_COP_coated [cytoplasm] => H+ [cytoplasm] + phosphate [cytoplasm] + GDP [cytoplasm] + YPL010W [Golgi]. YPL010W_COPII_common_ERGLA_Ypt1p_Uso1p_bug1p_Bet3p_Bet5p_Trs20p_Trs23p_Trs31p_Trs33p COPII fusion, no gene assigned.
- H2O [cytoplasm] + YPL050C_translocate_3 [cytoplasm] => YPL050C [endoplasmic reticulum] + YPL050C_sp [endoplasmic reticulum]. YPL050C Signal peptidase, no gene assigned.
- YPL050C_sp [endoplasmic reticulum] => YPL050C_sp [cytoplasm]. YPL050C_export sp to cytosol, no gene assigned.
- 8 Ubiquitin_for_Transfer [cytoplasm] + YPL050C_misf_G5 [endoplasmic reticulum] => 8 Ubiquitin [cytoplasm] + YPL050C_misf_G6 [cytoplasm]. YPL050C_ERADM_sec_Sbh1p_Sss1p_Ssh1p_Cdc48p_Ubx2p_Ufd1p_Npl4p_complex, no gene assigned.
- YPL050C_COP_coated [endoplasmic reticulum] => YPL050C_COP_coated [cytoplasm]. YPL050C_COPII_common_ERGLA_Sec12p_Sar1p_Sec23p_Sec24p_Erv29p COPII formation, no gene assigned.
- H2O [cytoplasm] + GTP [cytoplasm] + YPL050C_COP_coated [cytoplasm] => H+ [cytoplasm] + phosphate [cytoplasm] + GDP [cytoplasm] + YPL050C [Golgi]. YPL050C_COPII_common_ERGLA_Ypt1p_Uso1p_bug1p_Bet3p_Bet5p_Trs20p_Trs23p_Trs31p_Trs33p COPII fusion, no gene assigned.
- 2 H2O [cytoplasm] + 2 GTP [cytoplasm] + YPL050C_mature [Golgi] => 2 H+ [cytoplasm] + 2 phosphate [cytoplasm] + 2 GDP [cytoplasm] + YPL050C_mature_COPI_G1 [cytoplasm]. YPL050C mature GLER COPI formation Arf1p Gea1p Gea2p Rer1p Erd2p Cop1p Sec26p Sec27p Sec21p Ret2p Sec28p Ret3p, no gene assigned.
- YPL050C_mature_COPI_G1 [cytoplasm] => YPL050C_mature [endoplasmic reticulum]. YPL050C mature GLER COPI uncoating and fission Rer1p Ret2p Cop1p Sec27p Sec21p Bet1p, no gene assigned.
- YPL050C_mature [endoplasmic reticulum] => YPL050C_folding [endoplasmic reticulum membrane]. YPL050C_mature_GLER3_final demand, no gene assigned.
- 55 H2O [cytoplasm] + 55 ATP [cytoplasm] + YPL085W_translocate_3 [cytoplasm] => 55 H+ [cytoplasm] + 55 phosphate [cytoplasm] + 55 ADP [cytoplasm] + YPL085W [endoplasmic reticulum]. YPL085W_Post_translation_PSTA_sec_BIP_NEFS_complex, no gene assigned.